modelPP_Hemoglobin (edkerk/pcSecYeastSpecies): Transport (part 18 of 31)
Organism: Komagataella phaffii GS115
6211 reactions and 186 genes.
The model file names no subsystems; reactions are grouped by the subsystem or pathway that their identifiers have in BiGG, VMH, KEGG or MetaCyc, so a group may be only a fragment of its pathway.

- H2O [cytoplasm] + GTP [cytoplasm] + PAS_chr3_0198_COP_coated [cytoplasm] => H+ [cytoplasm] + Phosphate [cytoplasm] + GDP [cytoplasm] + PAS_chr3_0198 [Golgi]. PAS_chr3_0198_COPII_common_ERGLA_Ypt1p_Uso1p_bug1p_Bet3p_Bet5p_Trs20p_Trs23p_Trs31p_Trs33p COPII fusion, no gene assigned.
- 2 H2O [cytoplasm] + 2 GTP [cytoplasm] + PAS_chr3_0198_mature [Golgi] => 2 H+ [cytoplasm] + 2 Phosphate [cytoplasm] + 2 GDP [cytoplasm] + PAS_chr3_0198_mature_COPI_G1 [cytoplasm]. PAS chr3 0198 mature GLER COPI formation Arf1p Gea2p Rer1p Erd2p Cop1p Sec26p Sec27p Sec21p Ret2p Sec28p Ret3p, no gene assigned.
- PAS_chr3_0198_mature_COPI_G1 [cytoplasm] => PAS_chr3_0198_mature [endoplasmic reticulum]. PAS chr3 0198 mature GLER COPI uncoating and fission Rer1p Ret2p Cop1p Sec27p Sec21p Bet1p, no gene assigned.
- PAS_chr3_0198_mature [endoplasmic reticulum] => PAS_chr3_0198_folding [endoplasmic reticulum membrane]. PAS_chr3_0198_mature_GLER3_final demand, no gene assigned.
- PAS_chr3_0198_folding [endoplasmic reticulum membrane] => DEDOLPP_no_1_fwd_complex [cytoplasm]. DEDOLPP_no_1_fwd_complex_formation, no gene assigned.
- PAS_chr3_0198_folding [endoplasmic reticulum membrane] => LPP_PP_no_2_fwd_complex [cytoplasm]. LPP_PP_no_2_fwd_complex_formation, no gene assigned.
- PAS_chr3_0198_folding [endoplasmic reticulum membrane] => DAGPYP_PP_no_2_fwd_complex [cytoplasm]. DAGPYP_PP_no_2_fwd_complex_formation, no gene assigned.
- 10 H2O [cytoplasm] + 10 ATP [cytoplasm] + PAS_chr3_0215_translocate_3 [cytoplasm] => 10 H+ [cytoplasm] + 10 Phosphate [cytoplasm] + 10 ADP [cytoplasm] + PAS_chr3_0215 [endoplasmic reticulum]. PAS_chr3_0215_Post_translation_PSTA_sec_BIP_NEFS_complex, no gene assigned.
- H2O [cytoplasm] + PAS_chr3_0215_translocate_3 [cytoplasm] => PAS_chr3_0215 [endoplasmic reticulum] + PAS_chr3_0215_sp [endoplasmic reticulum]. PAS_chr3_0215_Signal peptidase, no gene assigned.
- PAS_chr3_0215_sp [endoplasmic reticulum] => PAS_chr3_0215_sp [cytoplasm]. PAS_chr3_0215_export sp to cytosol, no gene assigned.
- 8 Ubiquitin_for_Transfer [cytoplasm] + PAS_chr3_0215_misf_G5 [endoplasmic reticulum] => 8 Ubiquitin [cytoplasm] + PAS_chr3_0215_misf_G6 [cytoplasm]. PAS_chr3_0215_Survaliancecplx formation of misfoled protein_Yos9p_Hrd1p_Hrd3p, no gene assigned.
- PAS_chr3_0215_COP_coated [endoplasmic reticulum] => PAS_chr3_0215_COP_coated [cytoplasm]. PAS_chr3_0215_COPII_common_ERGLA_Sec12p_Sar1p_Sec23p_Sec24p_Erv29p COPII formation, no gene assigned.
- H2O [cytoplasm] + GTP [cytoplasm] + PAS_chr3_0215_COP_coated [cytoplasm] => H+ [cytoplasm] + Phosphate [cytoplasm] + GDP [cytoplasm] + PAS_chr3_0215 [Golgi]. PAS_chr3_0215_COPII_common_ERGLA_Ypt1p_Uso1p_bug1p_Bet3p_Bet5p_Trs20p_Trs23p_Trs31p_Trs33p COPII fusion, no gene assigned.
- PAS_chr3_0215_mature [Golgi] => PAS_chr3_0215_folding [Golgi membrane]. PAS chr3 0215 mature transportFromGolgiToOthercompartment, no gene assigned.
- PAS_chr3_0215_folding [Golgi membrane] => OPMT1_no_6_fwd_complex [cytoplasm]. OPMT1_no_6_fwd_complex_formation, no gene assigned.
- PAS_chr3_0215_folding [Golgi membrane] => OPMT2_no_6_fwd_complex [cytoplasm]. OPMT2_no_6_fwd_complex_formation, no gene assigned.
- 12 H2O [cytoplasm] + 12 ATP [cytoplasm] + PAS_chr3_0218_translocate_3 [cytoplasm] => 12 H+ [cytoplasm] + 12 Phosphate [cytoplasm] + 12 ADP [cytoplasm] + PAS_chr3_0218 [endoplasmic reticulum]. PAS_chr3_0218_Post_translation_PSTA_sec_BIP_NEFS_complex, no gene assigned.
- H2O [cytoplasm] + PAS_chr3_0218_translocate_3 [cytoplasm] => PAS_chr3_0218 [endoplasmic reticulum] + PAS_chr3_0218_sp [endoplasmic reticulum]. PAS_chr3_0218_Signal peptidase, no gene assigned.
- PAS_chr3_0218_sp [endoplasmic reticulum] => PAS_chr3_0218_sp [cytoplasm]. PAS_chr3_0218_export sp to cytosol, no gene assigned.
- 8 Ubiquitin_for_Transfer [cytoplasm] + PAS_chr3_0218_misf_G5 [endoplasmic reticulum] => 8 Ubiquitin [cytoplasm] + PAS_chr3_0218_misf_G6 [cytoplasm]. PAS_chr3_0218_ERADM_sec_Sbh1p_Sss1p_Ssh1p_Cdc48p_Ubx2p_Ufd1p_Npl4p_complex, no gene assigned.
- PAS_chr3_0218_COP_coated [endoplasmic reticulum] => PAS_chr3_0218_COP_coated [cytoplasm]. PAS_chr3_0218_COPII_common_ERGLA_Sec12p_Sar1p_Sec23p_Sec24p_Erv29p COPII formation, no gene assigned.
- H2O [cytoplasm] + GTP [cytoplasm] + PAS_chr3_0218_COP_coated [cytoplasm] => H+ [cytoplasm] + Phosphate [cytoplasm] + GDP [cytoplasm] + PAS_chr3_0218 [Golgi]. PAS_chr3_0218_COPII_common_ERGLA_Ypt1p_Uso1p_bug1p_Bet3p_Bet5p_Trs20p_Trs23p_Trs31p_Trs33p COPII fusion, no gene assigned.
- 2 H2O [cytoplasm] + 2 GTP [cytoplasm] + PAS_chr3_0218_mature [Golgi] => 2 H+ [cytoplasm] + 2 Phosphate [cytoplasm] + 2 GDP [cytoplasm] + PAS_chr3_0218_mature_COPI_G1 [cytoplasm]. PAS chr3 0218 mature GLER COPI formation Arf1p Gea2p Rer1p Erd2p Cop1p Sec26p Sec27p Sec21p Ret2p Sec28p Ret3p, no gene assigned.
- PAS_chr3_0218_mature_COPI_G1 [cytoplasm] => PAS_chr3_0218_mature [endoplasmic reticulum]. PAS chr3 0218 mature GLER COPI uncoating and fission Rer1p Ret2p Cop1p Sec27p Sec21p Bet1p, no gene assigned.
- PAS_chr3_0218_mature [endoplasmic reticulum] => PAS_chr3_0218_folding [endoplasmic reticulum membrane]. PAS_chr3_0218_mature_GLER3_final demand, no gene assigned.
- PAS_chr3_0218_folding [endoplasmic reticulum membrane] => TRIGS_PP_no_2_fwd_complex [cytoplasm]. TRIGS_PP_no_2_fwd_complex_formation, no gene assigned.
- PAS_chr3_0218_folding [endoplasmic reticulum membrane] => TAGL_PP_no_2_fwd_complex [cytoplasm]. TAGL_PP_no_2_fwd_complex_formation, no gene assigned.
- 6 H2O [cytoplasm] + 6 ATP [cytoplasm] + PAS_chr3_0222_translocate_3 [cytoplasm] => 6 H+ [cytoplasm] + 6 Phosphate [cytoplasm] + 6 ADP [cytoplasm] + PAS_chr3_0222 [endoplasmic reticulum]. PAS_chr3_0222_Post_translation_PSTA_sec_BIP_NEFS_complex, no gene assigned.
- H2O [cytoplasm] + PAS_chr3_0222_translocate_3 [cytoplasm] => PAS_chr3_0222 [endoplasmic reticulum] + PAS_chr3_0222_sp [endoplasmic reticulum]. PAS_chr3_0222_Signal peptidase, no gene assigned.
- PAS_chr3_0222_sp [endoplasmic reticulum] => PAS_chr3_0222_sp [cytoplasm]. PAS_chr3_0222_export sp to cytosol, no gene assigned.
- 8 Ubiquitin_for_Transfer [cytoplasm] + PAS_chr3_0222_OG_M1_misf_G5 [endoplasmic reticulum] => 8 Ubiquitin [cytoplasm] + PAS_chr3_0222_OG_M1_misf_G6 [cytoplasm]. PAS chr3 0222 OG M1 ERADM sec Sbh1p Sss1p Ssh1p Cdc48p Ubx2p Ufd1p Npl4p complex, no gene assigned.
- PAS_chr3_0222_OG_M1_misf_G6 [cytoplasm] => D-Mannose [endoplasmic reticulum] + PAS_chr3_0222_misfolding [cytoplasm]. PAS chr3 0222 OG M1 ERAD sec Dsk2p Rad23p Png1p Uba1p complex, no gene assigned.
- PAS_chr3_0222_OG_M1_COP_coated [endoplasmic reticulum] => PAS_chr3_0222_OG_M1_COP_coated [cytoplasm]. PAS_chr3_0222_OG_M1_COPII_common_ERGLA_Sec12p_Sar1p_Sec23p_Sec24p_Erv29p COPII formation, no gene assigned.
- H2O [cytoplasm] + GTP [cytoplasm] + PAS_chr3_0222_OG_M1_COP_coated [cytoplasm] => H+ [cytoplasm] + Phosphate [cytoplasm] + GDP [cytoplasm] + PAS_chr3_0222_OG_M1 [Golgi]. PAS_chr3_0222_OG_M1_COPII_common_ERGLA_Ypt1p_Uso1p_bug1p_Bet3p_Bet5p_Trs20p_Trs23p_Trs31p_Trs33p COPII fusion, no gene assigned.
- 2 H2O [cytoplasm] + 2 GTP [cytoplasm] + PAS_chr3_0222_OG_M1_GOG_G1_mature [Golgi] => 2 H+ [cytoplasm] + 2 Phosphate [cytoplasm] + 2 GDP [cytoplasm] + PAS_chr3_0222_OG_M1_GOG_G1_mature_COPI_G1 [cytoplasm]. PAS chr3 0222 OG M1 GOG G1 mature GLER COPI formation Arf1p Gea2p Rer1p Erd2p Cop1p Sec26p Sec27p Sec21p Ret2p Sec28p Ret3p, no gene assigned.
- PAS_chr3_0222_OG_M1_GOG_G1_mature_COPI_G1 [cytoplasm] => PAS_chr3_0222_mature [endoplasmic reticulum]. PAS chr3 0222 OG M1 GOG G1 mature GLER COPI uncoating and fission Rer1p Ret2p Cop1p Sec27p Sec21p Bet1p, no gene assigned.
- PAS_chr3_0222_mature [endoplasmic reticulum] => PAS_chr3_0222_folding [endoplasmic reticulum membrane]. PAS_chr3_0222_OG_M1_GOG_G1_mature_GLER3_final demand, no gene assigned.
- PAS_chr3_0222_folding [endoplasmic reticulum membrane] => FAE3_14_no_1_fwd_complex [cytoplasm]. FAE3_14_no_1_fwd_complex_formation, no gene assigned.
- PAS_chr3_0222_folding [endoplasmic reticulum membrane] => FAE3_16_no_1_fwd_complex [cytoplasm]. FAE3_16_no_1_fwd_complex_formation, no gene assigned.
- PAS_chr3_0222_folding [endoplasmic reticulum membrane] => FAE3_18_no_1_fwd_complex [cytoplasm]. FAE3_18_no_1_fwd_complex_formation, no gene assigned.
- PAS_chr3_0222_folding [endoplasmic reticulum membrane] => FAE3_20_no_1_fwd_complex [cytoplasm]. FAE3_20_no_1_fwd_complex_formation, no gene assigned.
- PAS_chr3_0222_folding [endoplasmic reticulum membrane] => FAE3_22_no_1_fwd_complex [cytoplasm]. FAE3_22_no_1_fwd_complex_formation, no gene assigned.
- PAS_chr3_0222_folding [endoplasmic reticulum membrane] => FAE3_24_no_1_fwd_complex [cytoplasm]. FAE3_24_no_1_fwd_complex_formation, no gene assigned.
- PAS_chr3_0222_folding [endoplasmic reticulum membrane] => FAE3_26_no_1_fwd_complex [cytoplasm]. FAE3_26_no_1_fwd_complex_formation, no gene assigned.
- PAS_chr3_0225_peptide [cytoplasm] => PAS_chr3_0225_peptide [peroxisome]. Importing PAS_chr3_0225 into p, no gene assigned.
- PAS_chr3_0225_subunit [peroxisome] => PAS_chr3_0225_subunit [cytoplasm]. export PAS_chr3_0225 subunit from p, no gene assigned.
- PAS_chr3_0226_peptide [cytoplasm] => PAS_chr3_0226_peptide [vacuolar membrane]. Importing PAS_chr3_0226 into vm, no gene assigned.
- PAS_chr3_0226_subunit [vacuolar membrane] => PAS_chr3_0226_subunit [cytoplasm]. export PAS_chr3_0226 subunit from vm, no gene assigned.
- 8 H2O [cytoplasm] + 8 ATP [cytoplasm] + PAS_chr3_0236_translocate_3 [cytoplasm] => 8 H+ [cytoplasm] + 8 Phosphate [cytoplasm] + 8 ADP [cytoplasm] + PAS_chr3_0236 [endoplasmic reticulum]. PAS_chr3_0236_Post_translation_PSTA_sec_BIP_NEFS_complex, no gene assigned.
- H2O [cytoplasm] + PAS_chr3_0236_translocate_3 [cytoplasm] => PAS_chr3_0236 [endoplasmic reticulum] + PAS_chr3_0236_sp [endoplasmic reticulum]. PAS_chr3_0236_Signal peptidase, no gene assigned.
- PAS_chr3_0236_sp [endoplasmic reticulum] => PAS_chr3_0236_sp [cytoplasm]. PAS_chr3_0236_export sp to cytosol, no gene assigned.
- 8 Ubiquitin_for_Transfer [cytoplasm] + PAS_chr3_0236_misf_G5 [endoplasmic reticulum] => 8 Ubiquitin [cytoplasm] + PAS_chr3_0236_misf_G6 [cytoplasm]. PAS_chr3_0236_ERADM_sec_Sbh1p_Sss1p_Ssh1p_Cdc48p_Ubx2p_Ufd1p_Npl4p_complex, no gene assigned.
- PAS_chr3_0236_COP_coated [endoplasmic reticulum] => PAS_chr3_0236_COP_coated [cytoplasm]. PAS_chr3_0236_COPII_common_ERGLA_Sec12p_Sar1p_Sec23p_Sec24p_Erv29p COPII formation, no gene assigned.
- H2O [cytoplasm] + GTP [cytoplasm] + PAS_chr3_0236_COP_coated [cytoplasm] => H+ [cytoplasm] + Phosphate [cytoplasm] + GDP [cytoplasm] + PAS_chr3_0236 [Golgi]. PAS_chr3_0236_COPII_common_ERGLA_Ypt1p_Uso1p_bug1p_Bet3p_Bet5p_Trs20p_Trs23p_Trs31p_Trs33p COPII fusion, no gene assigned.
- 2 H2O [cytoplasm] + 2 GTP [cytoplasm] + PAS_chr3_0236_mature [Golgi] => 2 H+ [cytoplasm] + 2 Phosphate [cytoplasm] + 2 GDP [cytoplasm] + PAS_chr3_0236_mature_COPI_G1 [cytoplasm]. PAS chr3 0236 mature GLER COPI formation Arf1p Gea2p Rer1p Erd2p Cop1p Sec26p Sec27p Sec21p Ret2p Sec28p Ret3p, no gene assigned.
- PAS_chr3_0236_mature_COPI_G1 [cytoplasm] => PAS_chr3_0236_mature [endoplasmic reticulum]. PAS chr3 0236 mature GLER COPI uncoating and fission Rer1p Ret2p Cop1p Sec27p Sec21p Bet1p, no gene assigned.
- PAS_chr3_0236_mature [endoplasmic reticulum] => PAS_chr3_0236_folding [endoplasmic reticulum membrane]. PAS_chr3_0236_mature_GLER3_final demand, no gene assigned.
- PAS_chr3_0236_folding [endoplasmic reticulum membrane] => FAE1_22_no_2_fwd_complex [cytoplasm]. FAE1_22_no_2_fwd_complex_formation, no gene assigned.
- PAS_chr3_0236_folding [endoplasmic reticulum membrane] => FAE1_24_no_2_fwd_complex [cytoplasm]. FAE1_24_no_2_fwd_complex_formation, no gene assigned.
- PAS_chr3_0236_folding [endoplasmic reticulum membrane] => FAE1_26_no_1_fwd_complex [cytoplasm]. FAE1_26_no_1_fwd_complex_formation, no gene assigned.
- PAS_chr3_0244_peptide [cytoplasm] => PAS_chr3_0244_peptide [nucleus]. Importing PAS_chr3_0244 into n, no gene assigned.
- PAS_chr3_0244_subunit [nucleus] => PAS_chr3_0244_subunit [cytoplasm]. export PAS_chr3_0244 subunit from n, no gene assigned.
- 11 H2O [cytoplasm] + 11 ATP [cytoplasm] + PAS_chr3_0252_translocate_3 [cytoplasm] => 11 H+ [cytoplasm] + 11 Phosphate [cytoplasm] + 11 ADP [cytoplasm] + PAS_chr3_0252 [endoplasmic reticulum]. PAS_chr3_0252_Post_translation_PSTA_sec_BIP_NEFS_complex, no gene assigned.
- H2O [cytoplasm] + PAS_chr3_0252_translocate_3 [cytoplasm] => PAS_chr3_0252 [endoplasmic reticulum] + PAS_chr3_0252_sp [endoplasmic reticulum]. PAS_chr3_0252_Signal peptidase, no gene assigned.
- PAS_chr3_0252_sp [endoplasmic reticulum] => PAS_chr3_0252_sp [cytoplasm]. PAS_chr3_0252_export sp to cytosol, no gene assigned.
- 8 Ubiquitin_for_Transfer [cytoplasm] + PAS_chr3_0252_M9_misf_G5 [endoplasmic reticulum] => 8 Ubiquitin [cytoplasm] + PAS_chr3_0252_M9_misf_G6 [cytoplasm]. PAS chr3 0252 M9 ERADM sec Sbh1p Sss1p Ssh1p Cdc48p Ubx2p Ufd1p Npl4p complex, no gene assigned.
- PAS_chr3_0252_M9_misf_G6 [cytoplasm] => 2 N-Acetyl-D-glucosamine 1-phosphate [cytoplasm] + 7 D-Mannose [endoplasmic reticulum] + PAS_chr3_0252_misfolding [cytoplasm]. PAS chr3 0252 M9 ERAD sec Dsk2p Rad23p Png1p Uba1p complex, no gene assigned.
- PAS_chr3_0252_M8_COP_coated [endoplasmic reticulum] => PAS_chr3_0252_M8_COP_coated [cytoplasm]. PAS_chr3_0252_M8_COPII_common_ERGLA_Sec12p_Sar1p_Sec23p_Sec24p_Erv29p COPII formation, no gene assigned.
- H2O [cytoplasm] + GTP [cytoplasm] + PAS_chr3_0252_M8_COP_coated [cytoplasm] => H+ [cytoplasm] + Phosphate [cytoplasm] + GDP [cytoplasm] + PAS_chr3_0252_M8 [Golgi]. PAS_chr3_0252_M8_COPII_common_ERGLA_Ypt1p_Uso1p_bug1p_Bet3p_Bet5p_Trs20p_Trs23p_Trs31p_Trs33p COPII fusion, no gene assigned.
- 2 H2O [cytoplasm] + 2 GTP [cytoplasm] + PAS_chr3_0252_M8_GNG_G4_mature [Golgi] => 2 H+ [cytoplasm] + 2 Phosphate [cytoplasm] + 2 GDP [cytoplasm] + PAS_chr3_0252_M8_GNG_G4_mature_COPI_G1 [cytoplasm]. PAS chr3 0252 M8 GNG G4 mature GLER COPI formation Arf1p Gea2p Rer1p Erd2p Cop1p Sec26p Sec27p Sec21p Ret2p Sec28p Ret3p, no gene assigned.
- PAS_chr3_0252_M8_GNG_G4_mature_COPI_G1 [cytoplasm] => PAS_chr3_0252_mature [endoplasmic reticulum]. PAS chr3 0252 M8 GNG G4 mature GLER COPI uncoating and fission Rer1p Ret2p Cop1p Sec27p Sec21p Bet1p, no gene assigned.
- PAS_chr3_0252_mature [endoplasmic reticulum] => PAS_chr3_0252_folding [endoplasmic reticulum membrane]. PAS_chr3_0252_M8_GNG_G4_mature_GLER3_final demand, no gene assigned.
- PAS_chr3_0252_folding [endoplasmic reticulum membrane] => ZYMSTESTH_PP_no_1_fwd_complex [cytoplasm]. ZYMSTESTH_PP_no_1_fwd_complex_formation, no gene assigned.
- PAS_chr3_0252_folding [endoplasmic reticulum membrane] => EPISTESTH_PP_no_1_fwd_complex [cytoplasm]. EPISTESTH_PP_no_1_fwd_complex_formation, no gene assigned.
- PAS_chr3_0252_folding [endoplasmic reticulum membrane] => ERGSTESTH_PP_no_1_fwd_complex [cytoplasm]. ERGSTESTH_PP_no_1_fwd_complex_formation, no gene assigned.
- PAS_chr3_0252_folding [endoplasmic reticulum membrane] => FECOSTESTH_PP_no_1_fwd_complex [cytoplasm]. FECOSTESTH_PP_no_1_fwd_complex_formation, no gene assigned.
- PAS_chr3_0252_folding [endoplasmic reticulum membrane] => LANOSTESTH_PP_no_1_fwd_complex [cytoplasm]. LANOSTESTH_PP_no_1_fwd_complex_formation, no gene assigned.
- PAS_chr3_0255_peptide [cytoplasm] => PAS_chr3_0255_peptide [mitochondrion]. Importing PAS_chr3_0255 into m, no gene assigned.
- PAS_chr3_0255_subunit [mitochondrion] => PAS_chr3_0255_subunit [cytoplasm]. export PAS_chr3_0255 subunit from m, no gene assigned.
- PAS_chr3_0264_peptide [cytoplasm] => PAS_chr3_0264_peptide [mitochondrion]. Importing PAS_chr3_0264 into m, no gene assigned.
- PAS_chr3_0264_subunit [mitochondrion] => PAS_chr3_0264_subunit [cytoplasm]. export PAS_chr3_0264 subunit from m, no gene assigned.
- 14 H2O [cytoplasm] + 14 ATP [cytoplasm] + PAS_chr3_0271_translocate_3 [cytoplasm] => 14 H+ [cytoplasm] + 14 Phosphate [cytoplasm] + 14 ADP [cytoplasm] + PAS_chr3_0271 [endoplasmic reticulum]. PAS_chr3_0271_Post_translation_PSTA_sec_BIP_NEFS_complex, no gene assigned.
- H2O [cytoplasm] + PAS_chr3_0271_translocate_3 [cytoplasm] => PAS_chr3_0271 [endoplasmic reticulum] + PAS_chr3_0271_sp [endoplasmic reticulum]. PAS_chr3_0271_Signal peptidase, no gene assigned.
- PAS_chr3_0271_sp [endoplasmic reticulum] => PAS_chr3_0271_sp [cytoplasm]. PAS_chr3_0271_export sp to cytosol, no gene assigned.
- 8 Ubiquitin_for_Transfer [cytoplasm] + PAS_chr3_0271_misf_G5 [endoplasmic reticulum] => 8 Ubiquitin [cytoplasm] + PAS_chr3_0271_misf_G6 [cytoplasm]. PAS_chr3_0271_ERADM_sec_Sbh1p_Sss1p_Ssh1p_Cdc48p_Ubx2p_Ufd1p_Npl4p_complex, no gene assigned.
- PAS_chr3_0271_COP_coated [endoplasmic reticulum] => PAS_chr3_0271_COP_coated [cytoplasm]. PAS_chr3_0271_COPII_common_ERGLA_Sec12p_Sar1p_Sec23p_Sec24p_Erv29p COPII formation, no gene assigned.
- H2O [cytoplasm] + GTP [cytoplasm] + PAS_chr3_0271_COP_coated [cytoplasm] => H+ [cytoplasm] + Phosphate [cytoplasm] + GDP [cytoplasm] + PAS_chr3_0271 [Golgi]. PAS_chr3_0271_COPII_common_ERGLA_Ypt1p_Uso1p_bug1p_Bet3p_Bet5p_Trs20p_Trs23p_Trs31p_Trs33p COPII fusion, no gene assigned.
- 2 H2O [cytoplasm] + 2 GTP [cytoplasm] + PAS_chr3_0271_mature [Golgi] => 2 H+ [cytoplasm] + 2 Phosphate [cytoplasm] + 2 GDP [cytoplasm] + PAS_chr3_0271_mature_COPI_G1 [cytoplasm]. PAS chr3 0271 mature GLER COPI formation Arf1p Gea2p Rer1p Erd2p Cop1p Sec26p Sec27p Sec21p Ret2p Sec28p Ret3p, no gene assigned.
- PAS_chr3_0271_mature_COPI_G1 [cytoplasm] => PAS_chr3_0271_mature [endoplasmic reticulum]. PAS chr3 0271 mature GLER COPI uncoating and fission Rer1p Ret2p Cop1p Sec27p Sec21p Bet1p, no gene assigned.
- PAS_chr3_0271_mature [endoplasmic reticulum] => PAS_chr3_0271_folding [endoplasmic reticulum membrane]. PAS_chr3_0271_mature_GLER3_final demand, no gene assigned.
- PAS_chr3_0271_folding [endoplasmic reticulum membrane] => LPEAT_PP_no_1_fwd_complex [cytoplasm]. LPEAT_PP_no_1_fwd_complex_formation, no gene assigned.
- PAS_chr3_0271_folding [endoplasmic reticulum membrane] => AGAT_PP_no_2_fwd_complex [cytoplasm]. AGAT_PP_no_2_fwd_complex_formation, no gene assigned.
- PAS_chr3_0271_folding [endoplasmic reticulum membrane] => LPCAT_PP_no_1_fwd_complex [cytoplasm]. LPCAT_PP_no_1_fwd_complex_formation, no gene assigned.
- 17 H2O [cytoplasm] + 17 ATP [cytoplasm] + PAS_chr3_0282_translocate_3 [cytoplasm] => 17 H+ [cytoplasm] + 17 Phosphate [cytoplasm] + 17 ADP [cytoplasm] + PAS_chr3_0282 [endoplasmic reticulum]. PAS_chr3_0282_Post_translation_PSTA_sec_BIP_NEFS_complex, no gene assigned.
- H2O [cytoplasm] + PAS_chr3_0282_translocate_3 [cytoplasm] => PAS_chr3_0282 [endoplasmic reticulum] + PAS_chr3_0282_sp [endoplasmic reticulum]. PAS_chr3_0282_Signal peptidase, no gene assigned.
- PAS_chr3_0282_sp [endoplasmic reticulum] => PAS_chr3_0282_sp [cytoplasm]. PAS_chr3_0282_export sp to cytosol, no gene assigned.
- 8 Ubiquitin_for_Transfer [cytoplasm] + PAS_chr3_0282_misf_G5 [endoplasmic reticulum] => 8 Ubiquitin [cytoplasm] + PAS_chr3_0282_misf_G6 [cytoplasm]. PAS_chr3_0282_Survaliancecplx formation of misfoled protein_Yos9p_Hrd1p_Hrd3p, no gene assigned.
- PAS_chr3_0282_COP_coated [endoplasmic reticulum] => PAS_chr3_0282_COP_coated [cytoplasm]. PAS_chr3_0282_COPII_common_ERGLA_Sec12p_Sar1p_Sec23p_Sec24p_Erv29p COPII formation, no gene assigned.
- H2O [cytoplasm] + GTP [cytoplasm] + PAS_chr3_0282_COP_coated [cytoplasm] => H+ [cytoplasm] + Phosphate [cytoplasm] + GDP [cytoplasm] + PAS_chr3_0282 [Golgi]. PAS_chr3_0282_COPII_common_ERGLA_Ypt1p_Uso1p_bug1p_Bet3p_Bet5p_Trs20p_Trs23p_Trs31p_Trs33p COPII fusion, no gene assigned.
- H2O [cytoplasm] + GTP [cytoplasm] + PAS_chr3_0282_mature [Golgi] => H+ [cytoplasm] + Phosphate [cytoplasm] + GDP [cytoplasm] + PAS_chr3_0282_folding [cell envelope]. PAS chr3 0282 mature LDSV Arf1p Sec3p Sec5p Sec6p Sec8p Sec10p Sec15p Exo70p Exo84p Sec4p Chc1p Clc1p, no gene assigned.
- PAS_chr3_0282_folding [cell envelope] => UREAt_no_3_fwd_complex [cytoplasm]. UREAt_no_3_fwd_complex_formation, no gene assigned.
- PAS_chr3_0291_translocate_2 [cytoplasm] => PAS_chr3_0291 [endoplasmic reticulum]. PAS_chr3_0291_Post_translation_PSTB_sec_Get1_Get2_complex, no gene assigned.
- 8 Ubiquitin_for_Transfer [cytoplasm] + PAS_chr3_0291_GPI_G6_misf_G5 [endoplasmic reticulum] => 8 Ubiquitin [cytoplasm] + PAS_chr3_0291_GPI_G6_misf_G6 [cytoplasm]. PAS_chr3_0291_GPI_G6_Survaliancecplx formation of misfoled protein_Yos9p_Hrd1p_Hrd3p, no gene assigned.
- PAS_chr3_0291_GPI_G6_GPI_G1_COP [endoplasmic reticulum] => PAS_chr3_0291_GPI_G6_GPI_G2_COP [cytoplasm]. PAS_chr3_0291_GPI_G6_COPII_GPI_ERGLB_Sec13p_Sec31p_Sec16p_Sed4p_Sec5p_Sec17p COPII formation, no gene assigned.
- H2O [cytoplasm] + GTP [cytoplasm] + PAS_chr3_0291_GPI_G6_GPI_G2_COP [cytoplasm] => H+ [cytoplasm] + Phosphate [cytoplasm] + GDP [cytoplasm] + PAS_chr3_0291_GPI_G6 [Golgi]. PAS_chr3_0291_GPI_G6_COPII_GPI_ERGLB_Ypt1p_Uso1p_Bet3p_Bet5p_Trs20p_Trs23p_Trs31p_Trs33p_complex COPII fusion, no gene assigned.
- PAS_chr3_0291_GPI_G6_mature [Golgi] => PAS_chr3_0291_folding [mitochondrion]. PAS chr3 0291 GPI G6 mature transportFromGolgiToOthercompartment, no gene assigned.
- PAS_chr3_0291_folding [mitochondrion] => Coq1_no_1_fwd_complex [cytoplasm]. Coq1_no_1_fwd_complex_formation, no gene assigned.
- PAS_chr3_0291_folding [mitochondrion] => HBZOPT6m_no_1_fwd_complex [cytoplasm]. HBZOPT6m_no_1_fwd_complex_formation, no gene assigned.
- PAS_chr3_0295_peptide [cytoplasm] => PAS_chr3_0295_peptide [vacuolar membrane]. Importing PAS_chr3_0295 into vm, no gene assigned.
- PAS_chr3_0295_subunit [vacuolar membrane] => PAS_chr3_0295_subunit [cytoplasm]. export PAS_chr3_0295 subunit from vm, no gene assigned.
- 8 H2O [cytoplasm] + 8 ATP [cytoplasm] + PAS_chr3_0305_translocate_3 [cytoplasm] => 8 H+ [cytoplasm] + 8 Phosphate [cytoplasm] + 8 ADP [cytoplasm] + PAS_chr3_0305 [endoplasmic reticulum]. PAS_chr3_0305_Post_translation_PSTA_sec_BIP_NEFS_complex, no gene assigned.
- H2O [cytoplasm] + PAS_chr3_0305_translocate_3 [cytoplasm] => PAS_chr3_0305 [endoplasmic reticulum] + PAS_chr3_0305_sp [endoplasmic reticulum]. PAS_chr3_0305_Signal peptidase, no gene assigned.
- PAS_chr3_0305_sp [endoplasmic reticulum] => PAS_chr3_0305_sp [cytoplasm]. PAS_chr3_0305_export sp to cytosol, no gene assigned.
- 8 Ubiquitin_for_Transfer [cytoplasm] + PAS_chr3_0305_misf_G5 [endoplasmic reticulum] => 8 Ubiquitin [cytoplasm] + PAS_chr3_0305_misf_G6 [cytoplasm]. PAS_chr3_0305_Survaliancecplx formation of misfoled protein_Yos9p_Hrd1p_Hrd3p, no gene assigned.
- PAS_chr3_0305_COP_coated [endoplasmic reticulum] => PAS_chr3_0305_COP_coated [cytoplasm]. PAS_chr3_0305_COPII_common_ERGLA_Sec12p_Sar1p_Sec23p_Sec24p_Erv29p COPII formation, no gene assigned.
- H2O [cytoplasm] + GTP [cytoplasm] + PAS_chr3_0305_COP_coated [cytoplasm] => H+ [cytoplasm] + Phosphate [cytoplasm] + GDP [cytoplasm] + PAS_chr3_0305 [Golgi]. PAS_chr3_0305_COPII_common_ERGLA_Ypt1p_Uso1p_Bet3p_Bet5p_Trs20p_Trs23p_Trs31p_Trs33p COPII fusion, no gene assigned.
- 2 H2O [cytoplasm] + 2 GTP [cytoplasm] + PAS_chr3_0305_mature [Golgi] => 2 H+ [cytoplasm] + 2 Phosphate [cytoplasm] + 2 GDP [cytoplasm] + PAS_chr3_0305_mature_COPI_G1 [cytoplasm]. PAS chr3 0305 mature GLER COPI formation Arf1p Gea2p Rer1p Erd2p Cop1p Sec26p Sec27p Sec21p Ret2p Sec28p Ret3p, no gene assigned.
- PAS_chr3_0305_mature_COPI_G1 [cytoplasm] => PAS_chr3_0305_mature [endoplasmic reticulum]. PAS chr3 0305 mature GLER COPI uncoating and fission Rer1p Ret2p Cop1p Sec27p Sec21p Bet1p, no gene assigned.
- 15 H2O [cytoplasm] + 15 ATP [cytoplasm] + PAS_chr3_0306_translocate_3 [cytoplasm] => 15 H+ [cytoplasm] + 15 Phosphate [cytoplasm] + 15 ADP [cytoplasm] + PAS_chr3_0306 [endoplasmic reticulum]. PAS_chr3_0306_Post_translation_PSTA_sec_BIP_NEFS_complex, no gene assigned.
- H2O [cytoplasm] + PAS_chr3_0306_translocate_3 [cytoplasm] => PAS_chr3_0306 [endoplasmic reticulum] + PAS_chr3_0306_sp [endoplasmic reticulum]. PAS_chr3_0306_Signal peptidase, no gene assigned.
- PAS_chr3_0306_sp [endoplasmic reticulum] => PAS_chr3_0306_sp [cytoplasm]. PAS_chr3_0306_export sp to cytosol, no gene assigned.
- 8 Ubiquitin_for_Transfer [cytoplasm] + PAS_chr3_0306_GPI_G6_misf_G5 [endoplasmic reticulum] => 8 Ubiquitin [cytoplasm] + PAS_chr3_0306_GPI_G6_misf_G6 [cytoplasm]. PAS_chr3_0306_GPI_G6_Survaliancecplx formation of misfoled protein_Yos9p_Hrd1p_Hrd3p, no gene assigned.
- PAS_chr3_0306_GPI_G6_GPI_G1_COP [endoplasmic reticulum] => PAS_chr3_0306_GPI_G6_GPI_G2_COP [cytoplasm]. PAS_chr3_0306_GPI_G6_COPII_GPI_ERGLB_Sec13p_Sec31p_Sec16p_Sed4p_Sec5p_Sec17p COPII formation, no gene assigned.
- H2O [cytoplasm] + GTP [cytoplasm] + PAS_chr3_0306_GPI_G6_GPI_G2_COP [cytoplasm] => H+ [cytoplasm] + Phosphate [cytoplasm] + GDP [cytoplasm] + PAS_chr3_0306_GPI_G6 [Golgi]. PAS_chr3_0306_GPI_G6_COPII_GPI_ERGLB_Ypt1p_Uso1p_Bet3p_Bet5p_Trs20p_Trs23p_Trs31p_Trs33p_complex COPII fusion, no gene assigned.
- H2O [cytoplasm] + GTP [cytoplasm] + PAS_chr3_0306_GPI_G6_mature [Golgi] => H+ [cytoplasm] + Phosphate [cytoplasm] + GDP [cytoplasm] + PAS_chr3_0306_GPI_G6_mature [cell envelope]. PAS chr3 0306 GPI G6 mature HDSVI Arf1p Pep12p Swa2p Chc1p Clc1p Apl4p Apl2p Apm1p Aps1p, no gene assigned.
- H2O [cytoplasm] + GTP [cytoplasm] + PAS_chr3_0306_GPI_G6_mature [cell envelope] => H+ [cytoplasm] + Phosphate [cytoplasm] + GDP [cytoplasm] + PAS_chr3_0306_folding [extracellular]. PAS chr3 0306 GPI G6 mature HDSVII Vps1p Chc1p Clc1p, no gene assigned.
- PAS_chr3_0306_folding [extracellular] => 13GS_no_1_fwd_complex [cytoplasm]. 13GS_no_1_fwd_complex_formation, no gene assigned.
- 11 H2O [cytoplasm] + 11 ATP [cytoplasm] + PAS_chr3_0317_translocate_3 [cytoplasm] => 11 H+ [cytoplasm] + 11 Phosphate [cytoplasm] + 11 ADP [cytoplasm] + PAS_chr3_0317 [endoplasmic reticulum]. PAS_chr3_0317_Post_translation_PSTA_sec_BIP_NEFS_complex, no gene assigned.
- H2O [cytoplasm] + PAS_chr3_0317_translocate_3 [cytoplasm] => PAS_chr3_0317 [endoplasmic reticulum] + PAS_chr3_0317_sp [endoplasmic reticulum]. PAS_chr3_0317_Signal peptidase, no gene assigned.
- PAS_chr3_0317_sp [endoplasmic reticulum] => PAS_chr3_0317_sp [cytoplasm]. PAS_chr3_0317_export sp to cytosol, no gene assigned.
- 8 Ubiquitin_for_Transfer [cytoplasm] + PAS_chr3_0317_OG_M1_misf_G5 [endoplasmic reticulum] => 8 Ubiquitin [cytoplasm] + PAS_chr3_0317_OG_M1_misf_G6 [cytoplasm]. PAS_chr3_0317_OG_M1_Survaliancecplx formation of misfoled protein_Yos9p_Hrd1p_Hrd3p, no gene assigned.
- PAS_chr3_0317_OG_M1_misf_G6 [cytoplasm] => 2 D-Mannose [endoplasmic reticulum] + PAS_chr3_0317_misfolding [cytoplasm]. PAS chr3 0317 OG M1 ERAD sec Dsk2p Rad23p Png1p Uba1p complex, no gene assigned.
- PAS_chr3_0317_OG_M1_COP_coated [endoplasmic reticulum] => PAS_chr3_0317_OG_M1_COP_coated [cytoplasm]. PAS_chr3_0317_OG_M1_COPII_common_ERGLA_Sec12p_Sar1p_Sec23p_Sec24p_Erv29p COPII formation, no gene assigned.
- H2O [cytoplasm] + GTP [cytoplasm] + PAS_chr3_0317_OG_M1_COP_coated [cytoplasm] => H+ [cytoplasm] + Phosphate [cytoplasm] + GDP [cytoplasm] + PAS_chr3_0317_OG_M1 [Golgi]. PAS_chr3_0317_OG_M1_COPII_common_ERGLA_Ypt1p_Uso1p_Bet3p_Bet5p_Trs20p_Trs23p_Trs31p_Trs33p COPII fusion, no gene assigned.
- 2 H2O [cytoplasm] + 2 GTP [cytoplasm] + PAS_chr3_0317_OG_M1_GOG_G1_mature [Golgi] => 2 H+ [cytoplasm] + 2 Phosphate [cytoplasm] + 2 GDP [cytoplasm] + PAS_chr3_0317_OG_M1_GOG_G1_mature_COPI_G1 [cytoplasm]. PAS chr3 0317 OG M1 GOG G1 mature GLER COPI formation Arf1p Gea2p Rer1p Erd2p Cop1p Sec26p Sec27p Sec21p Ret2p Sec28p Ret3p, no gene assigned.
- PAS_chr3_0317_OG_M1_GOG_G1_mature_COPI_G1 [cytoplasm] => PAS_chr3_0317_mature [endoplasmic reticulum]. PAS chr3 0317 OG M1 GOG G1 mature GLER COPI uncoating and fission Rer1p Ret2p Cop1p Sec27p Sec21p Bet1p, no gene assigned.
- H2O [cytoplasm] + PAS_chr3_0357_translocate_3 [cytoplasm] => PAS_chr3_0357 [endoplasmic reticulum] + PAS_chr3_0357_sp [endoplasmic reticulum]. PAS_chr3_0357 Signal peptidase, no gene assigned.
- PAS_chr3_0357_sp [endoplasmic reticulum] => PAS_chr3_0357_sp [cytoplasm]. PAS_chr3_0357_export sp to cytosol, no gene assigned.
- 8 Ubiquitin_for_Transfer [cytoplasm] + PAS_chr3_0357_M9_misf_G5 [endoplasmic reticulum] => 8 Ubiquitin [cytoplasm] + PAS_chr3_0357_M9_misf_G6 [cytoplasm]. PAS_chr3_0357_M9_Survaliancecplx formation of misfoled protein_Yos9p_Hrd1p_Hrd3p, no gene assigned.
- PAS_chr3_0357_M9_misf_G6 [cytoplasm] => 4 N-Acetyl-D-glucosamine 1-phosphate [cytoplasm] + 14 D-Mannose [endoplasmic reticulum] + PAS_chr3_0357_misfolding [cytoplasm]. PAS chr3 0357 M9 ERAD sec Dsk2p Rad23p Png1p Uba1p complex, no gene assigned.
- PAS_chr3_0357_M8_COP_coated [endoplasmic reticulum] => PAS_chr3_0357_M8_COP_coated [cytoplasm]. PAS_chr3_0357_M8_COPII_common_ERGLA_Sec12p_Sar1p_Sec23p_Sec24p_Erv29p COPII formation, no gene assigned.
- H2O [cytoplasm] + GTP [cytoplasm] + PAS_chr3_0357_M8_COP_coated [cytoplasm] => H+ [cytoplasm] + Phosphate [cytoplasm] + GDP [cytoplasm] + PAS_chr3_0357_M8 [Golgi]. PAS_chr3_0357_M8_COPII_common_ERGLA_Ypt1p_Uso1p_bug1p_Bet3p_Bet5p_Trs20p_Trs23p_Trs31p_Trs33p COPII fusion, no gene assigned.
- PAS_chr3_0357_M8_GNG_G4_mature [Golgi] => PAS_chr3_0357_folding [Golgi membrane]. PAS chr3 0357 M8 GNG G4 mature transportFromGolgiToOthercompartment, no gene assigned.
- PAS_chr3_0357_folding [Golgi membrane] => GLCCERS16d4_no_1_fwd_complex [cytoplasm]. GLCCERS16d4_no_1_fwd_complex_formation, no gene assigned.
- PAS_chr3_0357_folding [Golgi membrane] => GLCCERS16d8_no_1_fwd_complex [cytoplasm]. GLCCERS16d8_no_1_fwd_complex_formation, no gene assigned.
- PAS_chr3_0357_folding [Golgi membrane] => GLCCERS16m9_no_1_fwd_complex [cytoplasm]. GLCCERS16m9_no_1_fwd_complex_formation, no gene assigned.
- PAS_chr3_0357_folding [Golgi membrane] => GLCCERS18_no_1_fwd_complex [cytoplasm]. GLCCERS18_no_1_fwd_complex_formation, no gene assigned.
- PAS_chr3_0357_folding [Golgi membrane] => GLCCERS18d4_no_1_fwd_complex [cytoplasm]. GLCCERS18d4_no_1_fwd_complex_formation, no gene assigned.
- PAS_chr3_0357_folding [Golgi membrane] => GLCCERS18d8_no_1_fwd_complex [cytoplasm]. GLCCERS18d8_no_1_fwd_complex_formation, no gene assigned.
- PAS_chr3_0357_folding [Golgi membrane] => GLCCERS18m9_no_1_fwd_complex [cytoplasm]. GLCCERS18m9_no_1_fwd_complex_formation, no gene assigned.
- PAS_chr3_0365_peptide [cytoplasm] => PAS_chr3_0365_peptide [mitochondrion]. Importing PAS_chr3_0365 into m, no gene assigned.
- PAS_chr3_0365_subunit [mitochondrion] => PAS_chr3_0365_subunit [cytoplasm]. export PAS_chr3_0365 subunit from m, no gene assigned.
- 30 H2O [cytoplasm] + 30 ATP [cytoplasm] + PAS_chr3_0368_translocate_3 [cytoplasm] => 30 H+ [cytoplasm] + 30 Phosphate [cytoplasm] + 30 ADP [cytoplasm] + PAS_chr3_0368 [endoplasmic reticulum]. PAS_chr3_0368_Post_translation_PSTA_sec_BIP_NEFS_complex, no gene assigned.
- H2O [cytoplasm] + PAS_chr3_0368_translocate_3 [cytoplasm] => PAS_chr3_0368 [endoplasmic reticulum] + PAS_chr3_0368_sp [endoplasmic reticulum]. PAS_chr3_0368_Signal peptidase, no gene assigned.
- PAS_chr3_0368_sp [endoplasmic reticulum] => PAS_chr3_0368_sp [cytoplasm]. PAS_chr3_0368_export sp to cytosol, no gene assigned.
- 8 Ubiquitin_for_Transfer [cytoplasm] + PAS_chr3_0368_OG_M1_M9_misf_G5 [endoplasmic reticulum] => 8 Ubiquitin [cytoplasm] + PAS_chr3_0368_OG_M1_M9_misf_G6 [cytoplasm]. PAS chr3 0368 OG M1 M9 ERADM sec Sbh1p Sss1p Ssh1p Cdc48p Ubx2p Ufd1p Npl4p complex, no gene assigned.
- PAS_chr3_0368_OG_M1_M9_misf_G6 [cytoplasm] => 4 N-Acetyl-D-glucosamine 1-phosphate [cytoplasm] + 15 D-Mannose [endoplasmic reticulum] + PAS_chr3_0368_misfolding [cytoplasm]. PAS chr3 0368 OG M1 M9 ERAD sec Dsk2p Rad23p Png1p Uba1p complex, no gene assigned.
- PAS_chr3_0368_OG_M1_M8_COP_coated [endoplasmic reticulum] => PAS_chr3_0368_OG_M1_M8_COP_coated [cytoplasm]. PAS_chr3_0368_OG_M1_M8_COPII_common_ERGLA_Sec12p_Sar1p_Sec23p_Sec24p_Erv29p COPII formation, no gene assigned.
- H2O [cytoplasm] + GTP [cytoplasm] + PAS_chr3_0368_OG_M1_M8_COP_coated [cytoplasm] => H+ [cytoplasm] + Phosphate [cytoplasm] + GDP [cytoplasm] + PAS_chr3_0368_OG_M1_M8 [Golgi]. PAS_chr3_0368_OG_M1_M8_COPII_common_ERGLA_Ypt1p_Uso1p_bug1p_Bet3p_Bet5p_Trs20p_Trs23p_Trs31p_Trs33p COPII fusion, no gene assigned.
- 2 H2O [cytoplasm] + 2 GTP [cytoplasm] + PAS_chr3_0368_OG_M1_M8_GNG_G4_GOG_G1_mature [Golgi] => 2 H+ [cytoplasm] + 2 Phosphate [cytoplasm] + 2 GDP [cytoplasm] + PAS_chr3_0368_OG_M1_M8_GNG_G4_GOG_G1_mature_COPI_G1 [cytoplasm]. PAS chr3 0368 OG M1 M8 GNG G4 GOG G1 mature GLER COPI formation Arf1p Gea2p Rer1p Erd2p Cop1p Sec26p Sec27p Sec21p Ret2p Sec28p Ret3p, no gene assigned.
- PAS_chr3_0368_OG_M1_M8_GNG_G4_GOG_G1_mature_COPI_G1 [cytoplasm] => PAS_chr3_0368_mature [endoplasmic reticulum]. PAS chr3 0368 OG M1 M8 GNG G4 GOG G1 mature GLER COPI uncoating and fission Rer1p Ret2p Cop1p Sec27p Sec21p Bet1p, no gene assigned.
- PAS_chr3_0368_mature [endoplasmic reticulum] => PAS_chr3_0368_folding [endoplasmic reticulum membrane]. PAS_chr3_0368_OG_M1_M8_GNG_G4_GOG_G1_mature_GLER3_final demand, no gene assigned.
- PAS_chr3_0368_folding [endoplasmic reticulum membrane] => NTP1er_no_3_fwd_complex [cytoplasm]. NTP1er_no_3_fwd_complex_formation, no gene assigned.
- 13 H2O [cytoplasm] + 13 ATP [cytoplasm] + PAS_chr3_0369_translocate_3 [cytoplasm] => 13 H+ [cytoplasm] + 13 Phosphate [cytoplasm] + 13 ADP [cytoplasm] + PAS_chr3_0369 [endoplasmic reticulum]. PAS_chr3_0369_Post_translation_PSTA_sec_BIP_NEFS_complex, no gene assigned.
- H2O [cytoplasm] + PAS_chr3_0369_translocate_3 [cytoplasm] => PAS_chr3_0369 [endoplasmic reticulum] + PAS_chr3_0369_sp [endoplasmic reticulum]. PAS_chr3_0369_Signal peptidase, no gene assigned.
- PAS_chr3_0369_sp [endoplasmic reticulum] => PAS_chr3_0369_sp [cytoplasm]. PAS_chr3_0369_export sp to cytosol, no gene assigned.
- 8 Ubiquitin_for_Transfer [cytoplasm] + PAS_chr3_0369_GPI_G6_misf_G5 [endoplasmic reticulum] => 8 Ubiquitin [cytoplasm] + PAS_chr3_0369_GPI_G6_misf_G6 [cytoplasm]. PAS chr3 0369 GPI G6 ERADM sec Sbh1p Sss1p Ssh1p Cdc48p Ubx2p Ufd1p Npl4p complex, no gene assigned.
- PAS_chr3_0369_GPI_G6_GPI_G1_COP [endoplasmic reticulum] => PAS_chr3_0369_GPI_G6_GPI_G2_COP [cytoplasm]. PAS_chr3_0369_GPI_G6_COPII_GPI_ERGLB_Sec13p_Sec31p_Sec16p_Sed4p_Sec5p_Sec17p COPII formation, no gene assigned.
- H2O [cytoplasm] + GTP [cytoplasm] + PAS_chr3_0369_GPI_G6_GPI_G2_COP [cytoplasm] => H+ [cytoplasm] + Phosphate [cytoplasm] + GDP [cytoplasm] + PAS_chr3_0369_GPI_G6 [Golgi]. PAS_chr3_0369_GPI_G6_COPII_GPI_ERGLB_Ypt1p_Uso1p_Bet3p_Bet5p_Trs20p_Trs23p_Trs31p_Trs33p_complex COPII fusion, no gene assigned.
- 2 H2O [cytoplasm] + 2 GTP [cytoplasm] + PAS_chr3_0369_GPI_G6_mature [Golgi] => 2 H+ [cytoplasm] + 2 Phosphate [cytoplasm] + 2 GDP [cytoplasm] + PAS_chr3_0369_GPI_G6_mature_COPI_G1 [cytoplasm]. PAS chr3 0369 GPI G6 mature GLER COPI formation Arf1p Gea2p Rer1p Erd2p Cop1p Sec26p Sec27p Sec21p Ret2p Sec28p Ret3p, no gene assigned.
- PAS_chr3_0369_GPI_G6_mature_COPI_G1 [cytoplasm] => PAS_chr3_0369_mature [endoplasmic reticulum]. PAS chr3 0369 GPI G6 mature GLER COPI uncoating and fission Rer1p Ret2p Cop1p Sec27p Sec21p Bet1p, no gene assigned.
- PAS_chr3_0369_mature [endoplasmic reticulum] => PAS_chr3_0369_folding [endoplasmic reticulum membrane]. PAS_chr3_0369_GPI_G6_mature_GLER3_final demand, no gene assigned.
- PAS_chr3_0369_folding [endoplasmic reticulum membrane] => GPIAT_no_1_fwd_complex [cytoplasm]. GPIAT_no_1_fwd_complex_formation, no gene assigned.
- PAS_chr3_0369_folding [endoplasmic reticulum membrane] => GPIAT_no_1_rvs_complex [cytoplasm]. GPIAT_no_1_rvs_complex_formation, no gene assigned.
- 10 H2O [cytoplasm] + 10 ATP [cytoplasm] + PAS_chr3_0371_translocate_3 [cytoplasm] => 10 H+ [cytoplasm] + 10 Phosphate [cytoplasm] + 10 ADP [cytoplasm] + PAS_chr3_0371 [endoplasmic reticulum]. PAS_chr3_0371_Post_translation_PSTA_sec_BIP_NEFS_complex, no gene assigned.
- H2O [cytoplasm] + PAS_chr3_0371_translocate_3 [cytoplasm] => PAS_chr3_0371 [endoplasmic reticulum] + PAS_chr3_0371_sp [endoplasmic reticulum]. PAS_chr3_0371_Signal peptidase, no gene assigned.
- PAS_chr3_0371_sp [endoplasmic reticulum] => PAS_chr3_0371_sp [cytoplasm]. PAS_chr3_0371_export sp to cytosol, no gene assigned.
- 8 Ubiquitin_for_Transfer [cytoplasm] + PAS_chr3_0371_M9_misf_G5 [endoplasmic reticulum] => 8 Ubiquitin [cytoplasm] + PAS_chr3_0371_M9_misf_G6 [cytoplasm]. PAS_chr3_0371_M9_Survaliancecplx formation of misfoled protein_Yos9p_Hrd1p_Hrd3p, no gene assigned.
- PAS_chr3_0371_M9_misf_G6 [cytoplasm] => 2 N-Acetyl-D-glucosamine 1-phosphate [cytoplasm] + 7 D-Mannose [endoplasmic reticulum] + PAS_chr3_0371_misfolding [cytoplasm]. PAS chr3 0371 M9 ERAD sec Dsk2p Rad23p Png1p Uba1p complex, no gene assigned.
- PAS_chr3_0371_M8_COP_coated [endoplasmic reticulum] => PAS_chr3_0371_M8_COP_coated [cytoplasm]. PAS_chr3_0371_M8_COPII_common_ERGLA_Sec12p_Sar1p_Sec23p_Sec24p_Erv29p COPII formation, no gene assigned.
- H2O [cytoplasm] + GTP [cytoplasm] + PAS_chr3_0371_M8_COP_coated [cytoplasm] => H+ [cytoplasm] + Phosphate [cytoplasm] + GDP [cytoplasm] + PAS_chr3_0371_M8 [Golgi]. PAS_chr3_0371_M8_COPII_common_ERGLA_Ypt1p_Uso1p_Bet3p_Bet5p_Trs20p_Trs23p_Trs31p_Trs33p COPII fusion, no gene assigned.
- 2 H2O [cytoplasm] + 2 GTP [cytoplasm] + PAS_chr3_0371_M8_GNG_G4_mature [Golgi] => 2 H+ [cytoplasm] + 2 Phosphate [cytoplasm] + 2 GDP [cytoplasm] + PAS_chr3_0371_M8_GNG_G4_mature_COPI_G1 [cytoplasm]. PAS chr3 0371 M8 GNG G4 mature GLER COPI formation Arf1p Gea2p Rer1p Erd2p Cop1p Sec26p Sec27p Sec21p Ret2p Sec28p Ret3p, no gene assigned.
- PAS_chr3_0371_M8_GNG_G4_mature_COPI_G1 [cytoplasm] => PAS_chr3_0371_mature [endoplasmic reticulum]. PAS chr3 0371 M8 GNG G4 mature GLER COPI uncoating and fission Rer1p Ret2p Cop1p Sec27p Sec21p Bet1p, no gene assigned.
- 10 H2O [cytoplasm] + 10 ATP [cytoplasm] + PAS_chr3_0386_translocate_3 [cytoplasm] => 10 H+ [cytoplasm] + 10 Phosphate [cytoplasm] + 10 ADP [cytoplasm] + PAS_chr3_0386 [endoplasmic reticulum]. PAS_chr3_0386_Post_translation_PSTA_sec_BIP_NEFS_complex, no gene assigned.